OptFlux repository model iSS884: Folate biosynthesis
Organism: an organism that the file does not name
18 reactions and 10 genes.

1. 5,6,7,8-Tetrahydrofolate:NAD+ oxidoreductase (r268)
   NAD+_C21H28N7O14P2 + Tetrahydrofolate_C19H23N7O6 <-> Dihydrofolate_C19H21N7O6 + H+_H + NADH_C21H29N7O14P2  (cytosol)
   Genes: PICST_60284 or PICST_38512

2. 5,6,7,8-Tetrahydrofolate:NADP+ oxidoreductase (r269)
   NADP+_C21H29N7O17P3 + Tetrahydrofolate_C19H23N7O6 <-> NADPH_C21H30N7O17P3 + Dihydrofolate_C19H21N7O6 + H+_H  (cytosol)
   Genes: PICST_60284 or PICST_38512

3. chorismate:L-glutamine aminotransferase (r539)
   L-Glutamine_C5H10N2O3 + Chorismate_C10H10O6 -> 4-Amino-4-deoxychorismate_C10H11NO5 + L-Glutamate_C5H9NO4  (cytosol)
   Genes: PICST_74393

4. 7,8-dihydropteroate:L-glutamate ligase (ADP-forming) (r1048)
   L-Glutamate_C5H9NO4 + ATP_C10H16N5O13P3 + Dihydropteroate_C14H14N6O3 -> Orthophosphate_H3PO4 + ADP_C10H15N5O10P2 + Dihydrofolate_C19H21N7O6  (cytosol)
   Genes: PICST_47181 or PICST_71737

5. Tetrahydrofolate:L-glutamate gamma-ligase (ADP-forming) (r1049)
   L-Glutamate_C5H9NO4 + ATP_C10H16N5O13P3 + Tetrahydrofolate_C19H23N7O6 <-> Orthophosphate_H3PO4 + Tetrahydrofolyl-[Glu](2)_C24H30N8O9 + ADP_C10H15N5O10P2  (cytosol)
   Genes: PICST_47181 or PICST_71737

6. 4-amino-4-deoxychorismate pyruvate-lyase (r878)
   4-Amino-4-deoxychorismate_C10H11NO5 -> Pyruvate_C3H4O3 + 4-Aminobenzoate_C7H7NO2  (cytosol)

7. 2-Amino-4-hydroxy-6-hydroxymethyl-7,8-dihydropteridine- (r496)
   2-Amino-7,8-dihydro-4-hydroxy-6-(diphosphooxymethyl)pteridine_C7H11N5O8P2 + 4-Aminobenzoate_C7H7NO2 -> Diphosphate_P2H4O7 + Dihydropteroate_C14H14N6O3  (cytosol)
   Genes: PICST_66087

8. 2-Amino-4-hydroxy-6-hydroxymethyl-7,8-dihydropteridine:4- (r495)
   4-Aminobenzoate_C7H7NO2 + 2-Amino-4-hydroxy-6-hydroxymethyl-7,8-dihydropteridine_C7H9N5O2 -> H2O_H2O + Dihydropteroate_C14H14N6O3  (cytosol)
   Genes: PICST_66087

9. 2-Amino-4-hydroxy-6-(erythro-1,2,3-trihydroxypropyl) (r710)
   3 H2O_H2O + 2-Amino-4-hydroxy-6-(erythro-1,2,3-trihydroxypropyl)dihydropteridine triphosphate_C9H16N5O13P3 -> 3 Orthophosphate_H3PO4 + 2-Amino-4-hydroxy-6-(D-erythro-1,2,3-trihydroxypropyl)-7,8- dihydropteridine_C9H13N5O4  (cytosol)
   Genes: PICST_43722 or PICST_82654

10. 2-Amino-4-hydroxy-6-(D-erythro-1,2,3-trihydroxypropyl)-7,8- (r871)
   2-Amino-4-hydroxy-6-(D-erythro-1,2,3-trihydroxypropyl)-7,8- dihydropteridine_C9H13N5O4 -> Glycolaldehyde_C2H4O2 + 2-Amino-4-hydroxy-6-hydroxymethyl-7,8-dihydropteridine_C7H9N5O2  (cytosol)
   Genes: PICST_66087

11. ATP:2-amino-4-hydroxy-6-hydroxymethyl-7,8-dihydropteridine (r628)
   ATP_C10H16N5O13P3 + 2-Amino-4-hydroxy-6-hydroxymethyl-7,8-dihydropteridine_C7H9N5O2 -> 2-Amino-7,8-dihydro-4-hydroxy-6-(diphosphooxymethyl)pteridine_C7H11N5O8P2 + AMP_C10H14N5O7P  (cytosol)
   Genes: PICST_66087

12. GTP 8,9-hydrolase (r810)
   H2O_H2O + GTP_C10H16N5O14P3 -> Formamidopyrimidine nucleoside triphosphate_C10H18N5O15P3  (cytosol)
   Genes: PICST_34960

13. formamidopyrimidine nucleoside triphosphate amidohydrolase (r811)
   H2O_H2O + Formamidopyrimidine nucleoside triphosphate_C10H18N5O15P3 -> 2,5-Diaminopyrimidine nucleoside triphosphate_C9H18N5O14P3 + Formate_CH2O2  (cytosol)
   Genes: PICST_34960

14. 2,5-Diaminopyrimidine nucleoside triphosphate mutase (r812)
   2,5-Diaminopyrimidine nucleoside triphosphate_C9H18N5O14P3 -> 2,5-Diamino-6-(5'-triphosphoryl-3',4'-trihydroxy-2'-oxopentyl)-amino-4-oxopyrimidine  (cytosol)
   Genes: PICST_34960

15. 2-Amino-4-hydroxy-6-(erythro-1,2,3-trihydroxypropyl) dihydropteridine triphosphate hydrolase (r813)
   2,5-Diamino-6-(5'-triphosphoryl-3',4'-trihydroxy-2'-oxopentyl)-amino-4-oxopyrimidine -> H2O_H2O + 2-Amino-4-hydroxy-6-(erythro-1,2,3-trihydroxypropyl)dihydropteridine triphosphate_C9H16N5O13P3  (cytosol)
   Genes: PICST_34960

16. 5,6,7,8-Tetrahydrofolate:NAD+ oxidoreductase (r271)
   Folate_C19H19N7O6 + 2 H+_H + 2 NADH_C21H29N7O14P2 -> Tetrahydrofolate_C19H23N7O6 + 2 NAD+_C21H28N7O14P2  (mitochondria)
   Genes: PICST_82622

17. Dihydrofolate:NAD+ oxidoreductase (r270)
   Dihydrofolate_C19H21N7O6 + NAD+_C21H28N7O14P2 <-> Folate_C19H19N7O6 + H+_H + NADH_C21H29N7O14P2  (mitochondria)
   Genes: PICST_82622

18. 5,6,7,8-Tetrahydrofolate:NADP+ oxidoreductase (r272)
   Folate_C19H19N7O6 + 2 H+_H + 2 NADH_C21H29N7O14P2 -> Tetrahydrofolate_C19H23N7O6 + 2 NAD+_C21H28N7O14P2  (mitochondria)
   Genes: PICST_82622

Genes: PICST_43722, PICST_82654, PICST_47181, PICST_71737, PICST_66087, PICST_34960, PICST_60284, PICST_38512, PICST_82622, PICST_74393